L-ascorbate biosynthesis VI (engineered pathway) in an organism or community that the file does not name
Subsystem of 370_genome (pavan-kumar-s/community_modelling), a genome-scale metabolic model of an organism or community that the file does not name. It holds 3 reactions and 2 genes.

- NADP + 2-Dehydro-D-gluconate ⇌ H+ + NADPH + 2,5-diketo-D-gluconate in the cytosol. 2-dehydro-D-gluconate:NADP+ 2-oxidoreductase (EC 1.1.1.274), encoded by NODE_2_317929_317099 or NODE_3_6616_5789.
- H+ + NADPH + 2,5-diketo-D-gluconate ⇌ NADP + 2-Dehydro-L-gulonate in the cytosol. 2-dehydro-L-idonate:NADP+ 5-oxidoreductase (EC 1.1.1.274), encoded by NODE_2_317929_317099 or NODE_3_6616_5789.
- NADP + 2-Dehydro-D-galactonate ⇌ H+ + NADPH + 2,5-diketo-D-gluconate in the cytosol. 2-dehydro-L-idonate:NADP+ 5-oxidoreductase (EC 1.1.1.274), encoded by NODE_2_317929_317099 or NODE_3_6616_5789.